Pathway: Pinene, camphor and geraniol degradation - Burkholderia sp. MS389
KEGG pathway burm00907
Organism: Burkholderia sp. MS389 (Prokaryotes > Bacteria > Betaproteobacteria > Burkholderia)
Derived from the reference map by orthology, which does not show that the pathway is active here.
Only part of this genome's gene assignments is listed here.
Class: Metabolism > Metabolism of terpenoids and polyketides

[Reactions]
3-Hydroxy-3-(4-methylpent-3-en-1-yl)glutaryl-CoA => 7-Methyl-3-oxo-6-octenoyl-CoA. 3-Hydroxy-3-(4-methylpent-3-en-1-yl)glutaryl-CoA <=> 7-Methyl-3-oxo-6-octenoyl-CoA + Acetate (R08090, EC 4.1.3.4). Catalysed by hydroxymethylglutaryl-CoA lyase: GJG85_08605, GJG85_15690, GJG85_24445.
7-Methyl-3-oxo-6-octenoyl-CoA => 5-Methylhex-4-enoyl-CoA. 7-Methyl-3-oxo-6-octenoyl-CoA + CoA <=> 5-Methylhex-4-enoyl-CoA + Acetyl-CoA (R08091, EC 2.3.1.16). Catalysed by acetyl-CoA acyltransferase: GJG85_10070, GJG85_14420.
(2E)-5-Methylhexa-2,4-dienoyl-CoA => 3-Hydroxy-5-methylhex-4-enoyl-CoA. (2E)-5-Methylhexa-2,4-dienoyl-CoA + H2O <=> 3-Hydroxy-5-methylhex-4-enoyl-CoA (R08093, EC 4.2.1.17). Catalysed by enoyl-CoA hydratase: GJG85_02750.
5-Methyl-3-oxo-4-hexenoyl-CoA => 3-Methylcrotonyl-CoA. 5-Methyl-3-oxo-4-hexenoyl-CoA + CoA <=> 3-Methylcrotonyl-CoA + Acetyl-CoA (R08095, EC 2.3.1.16). Catalysed by acetyl-CoA acyltransferase: GJG85_10070, GJG85_14420.
cis-2-Methyl-5-isopropylhexa-2,5-dienoyl-CoA => 3-Hydroxy-2,6-dimethyl-5-methylene-heptanoyl-CoA. cis-2-Methyl-5-isopropylhexa-2,5-dienoyl-CoA + H2O <=> 3-Hydroxy-2,6-dimethyl-5-methylene-heptanoyl-CoA (R06411, EC 4.2.1.17). Catalysed by enoyl-CoA hydratase: GJG85_02750.
trans-2-Methyl-5-isopropylhexa-2,5-dienoyl-CoA => 3-Hydroxy-2,6-dimethyl-5-methylene-heptanoyl-CoA. trans-2-Methyl-5-isopropylhexa-2,5-dienoyl-CoA + H2O <=> 3-Hydroxy-2,6-dimethyl-5-methylene-heptanoyl-CoA (R06412, EC 4.2.1.17). Catalysed by enoyl-CoA hydratase: GJG85_02750.
